A KEGG organism pathway
Organism: Mycobacterium tuberculosis variant microti (Prokaryotes > Bacteria > Actinomycetota > Mycobacterium)
Genes are placed on KEGG's reference pathway by orthology. The organism may not use every step.

Reaction sequence 1:
1. Ammonia => L-Glutamine. ATP + L-Glutamate + Ammonia <=> ADP + Orthophosphate + L-Glutamine (R00253, EC 6.3.1.2). Catalysed by glutamine synthetase: RN08_2084, RN08_2466, RN08_2468, RN08_3155.
2. L-Glutamine => Carbamoyl phosphate. 2 ATP + L-Glutamine + HCO3- + H2O <=> 2 ADP + Orthophosphate + L-Glutamate + Carbamoyl phosphate (R00575, EC 6.3.5.5). Catalysed by carbamoyl-phosphate synthase large subunit: RN08_1548; carbamoyl-phosphate synthase small subunit: RN08_1547.
3. Carbamoyl phosphate => L-Citrulline. Carbamoyl phosphate + L-Ornithine <=> Orthophosphate + L-Citrulline (R01398, EC 2.1.3.3). Catalysed by ornithine carbamoyltransferase: RN08_1835.
4. L-Citrulline => N-(L-Arginino)succinate. ATP + L-Citrulline + L-Aspartate <=> AMP + Diphosphate + N-(L-Arginino)succinate (R01954, EC 6.3.4.5). Catalysed by argininosuccinate synthase: RN08_1837.
5. N-(L-Arginino)succinate => L-Arginine. N-(L-Arginino)succinate <=> Fumarate + L-Arginine (R01086, EC 4.3.2.1). Catalysed by argininosuccinate lyase: RN08_1838.
6. L-Arginine => CO2 + Ammonia. L-Arginine + 2 H2O <=> L-Ornithine + CO2 + 2 Ammonia (R13308, EC 3.5.3.27). Catalysed by arginine dihydrolase: RN08_2576.

Reaction sequence 2:
1. L-Glutamate => N-Acetyl-L-glutamate. Acetyl-CoA + L-Glutamate <=> CoA + N-Acetyl-L-glutamate (R00259, EC 2.3.1.1). Catalysed by amino-acid N-acetyltransferase: RN08_3033; glutamate N-acetyltransferase / amino-acid N-acetyltransferase: RN08_1832; N-acetylglutamate synthase: RN08_0479.
2. N-Acetyl-L-glutamate => N-Acetyl-L-glutamate 5-phosphate. ATP + N-Acetyl-L-glutamate <=> ADP + N-Acetyl-L-glutamate 5-phosphate (R02649, EC 2.7.2.8). Catalysed by acetylglutamate kinase: RN08_1833.
3. N-Acetyl-L-glutamate 5-phosphate => N-Acetyl-L-glutamate 5-semialdehyde. N-Acetyl-L-glutamate 5-semialdehyde + Orthophosphate + NADP+ <=> N-Acetyl-L-glutamate 5-phosphate + NADPH + H+ (R03443, EC 1.2.1.38). Catalysed by N-acetyl-gamma-glutamyl-phosphate reductase: RN08_1831.
4. N-Acetyl-L-glutamate 5-semialdehyde => N-Acetylornithine. N-Acetylornithine + 2-Oxoglutarate <=> N-Acetyl-L-glutamate 5-semialdehyde + L-Glutamate (R02283, EC 2.6.1.11). Catalysed by acetylornithine/N-succinyldiaminopimelate aminotransferase: RN08_1834.
5. N-Acetylornithine <=> L-Ornithine. N-Acetylornithine + L-Glutamate <=> L-Ornithine + N-Acetyl-L-glutamate (R02282, EC 2.3.1.35). Catalysed by glutamate N-acetyltransferase / amino-acid N-acetyltransferase: RN08_1832.

Further reactions:
- L-Glutamate <=> Ammonia. L-Glutamate + NAD+ + H2O <=> 2-Oxoglutarate + Ammonia + NADH + H+ (R00243, EC 1.4.1.2). Catalysed by glutamate dehydrogenase: RN08_2744.
- L-Arginine <=> L-Citrulline. L-Arginine + H2O <=> L-Citrulline + Ammonia (R00552, EC 3.5.3.6). Catalysed by arginine deiminase: RN08_1119.
- L-Glutamine => Ammonia. L-Glutamine + H2O <=> L-Glutamate + Ammonia (R00256, EC 3.5.1.2, 6.3.5.5). Catalysed by carbamoyl-phosphate synthase large subunit: RN08_1548; carbamoyl-phosphate synthase small subunit: RN08_1547; phosphoribosylformylglycinamidine synthase subunit PurQ / glutaminase: RN08_0881.
- Urea => Ammonia + HCO3-. Urea + 2 H2O <=> HCO3- + 2 Ammonia (R13420, EC 3.5.1.5). Catalysed by urease subunit alpha: RN08_2055; urease subunit beta: RN08_2054; urease subunit gamma: RN08_2053.
- 2-Oxoglutarate => L-Glutamate. L-Alanine + 2-Oxoglutarate <=> Pyruvate + L-Glutamate (R00258, EC 2.6.1.2). Catalysed by alanine-synthesizing transaminase: RN08_0379.

The pathway described above: Arginine biosynthesis - Mycobacterium tuberculosis variant microti
KEGG pathway mmic00220
Class: Metabolism > Amino acid metabolism

Modules complete in this genome:
- Ornithine biosynthesis, glutamate => ornithine (M00028)
- Arginine biosynthesis, ornithine => arginine (M00844)
- Ornithine-ammonia cycle (M00978)
